GCF_001561955.1-checkpoint (canc1993/cheshire-gapfilling): Alanine and Aspartate Metabolism
Organism: an organism or community that the file does not name
8 reactions and 15 genes.
The model file names no subsystems; reactions are grouped by the subsystem or pathway that their identifiers have in BiGG, VMH, KEGG or MetaCyc, so a group may be only a fragment of its pathway.

1. Alanine racemase, EC 5.1.1.1
   L-Alanine ⇌ D-Alanine  (cytosol)
   Genes: G_WP_066049039_1 or WP_082754341.1

2. D-Amino acid dehydrogenase, EC 1.4.99.1
   D-Alanine + FAD + H2O → FADH2 + Ammonium + Pyruvate  (cytosol)
   Genes: WP_066050049.1

3. L-alanine transaminase, EC 2.6.1.2
   2-Oxoglutarate + L-Alanine ⇌ L-Glutamate + Pyruvate  (cytosol)
   Genes: G_WP_066047536_1 or WP_066047933.1 or WP_066048580.1 or WP_066052228.1

4. Aspartate transaminase, EC 2.6.1.1
   2-Oxoglutarate + L-Aspartate ⇌ L-Glutamate + Oxaloacetate  (cytosol)
   Genes: G_WP_066047536_1 or WP_066047933.1 or WP_066048580.1 or WP_066048959.1 or WP_066052228.1

5. Aspartate semialdehyde dehydrogenase  irreversible, EC 1.2.1.11
   4-Phospho-L-aspartate + H+ + NADPH → L-Aspartate 4-semialdehyde + NADP+ + Phosphate  (cytosol)
   Genes: WP_066047903.1

6. Asparagine synthase (glutamine-hydrolysing), EC 6.3.5.4
   L-Aspartate + ATP + L-Glutamine + H2O → AMP + L-Asparagine + L-Glutamate + H+ + Diphosphate  (cytosol)
   Genes: G_WP_066046853_1 or WP_066048314.1 or WP_066048659.1 or WP_066054018.1

7. Asparagine synthetase, EC 6.3.1.1
   L-Aspartate + ATP + Ammonium → AMP + L-Asparagine + H+ + Diphosphate  (cytosol)
   Genes: WP_066047939.1

8. L-aspartate oxidase, EC 1.4.3.2
   L-Aspartate + H2O + O2 → Hydrogen peroxide + Ammonium + Oxaloacetate  (cytosol)
   Genes: WP_082754399.1